# Methane metabolism - Porphyromonas gingivalis W83
KEGG pathway pgi00680
Organism: Porphyromonas gingivalis W83 (Prokaryotes > Bacteria > Bacteroidota > Porphyromonas)
Genes are placed on KEGG's reference pathway by orthology. The organism may not use every step.
Class: Metabolism > Energy metabolism

Methane is metabolized principally by methanotrophs and methanogens in the global carbon cycle. Methanotrophs consume methane as the only source of carbon, while methanogens produce methane as a metabolic byproduct. Methylotrophs, which are microorganisms that can obtain energy for growth by oxidizing one-carbon compounds, such as methanol and methane, are situated between methanotrophs and methanogens. Methanogens can obtain energy for growth by converting a limited number of substrates to methane under anaerobic conditions. Three types of methanogenic pathways are known: CO2 to methane, methanol to methane, and acetate to methane. Methanogens use 2-mercaptoethanesulfonate (CoM; coenzyme M) as the terminal methyl carrier in methanogenesis and have four enzymes for CoM biosynthesis. Coenzyme B-Coenzyme M heterodisulfide reductase (Hdr), requiring for the final reaction steps of methanogenic pathway, is divided into two types: cytoplasmic HdrABC in most methanogens and membrane-bound HdrED in Methanosarcina species. In methanotrophs and methyltrophs methane is oxidized to form formaldehyde, which is at the diverging point for further oxidation to CO2 for energy source and assimilation for biosynthesis. There are three pathways that convert formaldehyde to C2 or C3 compounds: serine pathway, ribulose monophosphate pathway, and xylulose monophosphate pathway. The first two pathways are found in prokaryotes and the third is found in yeast. As a special case of methylotrophs, various amines can be used as carbon sources in trimethylamine metabolism.

Serine biosynthesis, glycerate-3P => serine (module M00020, complete in this genome)
(1) 3-Phospho-D-glycerate => 3-Phosphonooxypyruvate. 3-Phospho-D-glycerate + NAD+ <=> 3-Phosphonooxypyruvate + NADH + H+ (R01513, EC 1.1.1.95). Catalysed by D-3-phosphoglycerate dehydrogenase / 2-oxoglutarate reductase: PG_1279.
(2) 3-Phosphonooxypyruvate => O-Phospho-L-serine. O-Phospho-L-serine + 2-Oxoglutarate <=> 3-Phosphonooxypyruvate + L-Glutamate (R04173, EC 2.6.1.52). Catalysed by phosphoserine aminotransferase: serC (PG_1278).
(3) O-Phospho-L-serine => L-Serine. O-Phospho-L-serine + H2O <=> L-Serine + Orthophosphate (R00582, EC 3.1.3.3). Catalysed by phosphoserine phosphatase: serB (PG_0653), PG_1170.

Further reactions
- Glycine => L-Serine. 5,10-Methylenetetrahydrofolate + Glycine + H2O <=> Tetrahydrofolate + L-Serine (R00945, EC 2.1.2.1). Catalysed by glycine hydroxymethyltransferase: glyA (PG_0042).
- Hydroxypyruvate => D-Glycerate. D-Glycerate + NAD+ <=> Hydroxypyruvate + NADH + H+ (R01388, EC 1.1.1.29). Catalysed by glycerate dehydrogenase: hprA (PG_1190).
- 2-Phospho-D-glycerate <=> Phosphoenolpyruvate. 2-Phospho-D-glycerate <=> Phosphoenolpyruvate + H2O (R00658, EC 4.2.1.11). Catalysed by enolase 1/2/3: eno (PG_1824).
- Oxaloacetate => (S)-Malate. (S)-Malate + NAD+ <=> Oxaloacetate + NADH + H+ (R00342, EC 1.1.1.37). Catalysed by malate dehydrogenase: mdh (PG_1949).
- Acetate <=> Acetyl phosphate. ATP + Acetate <=> ADP + Acetyl phosphate (R00315, EC 2.7.2.1). Catalysed by acetate kinase: ackA (PG_1081).
- Acetyl phosphate <=> Acetyl-CoA. Acetyl-CoA + Orthophosphate <=> CoA + Acetyl phosphate (R00230, EC 2.3.1.8). Catalysed by phosphate acetyltransferase: pta (PG_1082).
- (2R)-O-Phospho-3-sulfolactate => (2R)-3-Sulfolactate. (2R)-O-Phospho-3-sulfolactate + H2O <=> (2R)-3-Sulfolactate + Orthophosphate (R05789, EC 3.1.3.71). Catalysed by 2-phosphosulfolactate phosphatase: PG_0013.
- (2R)-3-Sulfolactate => 3-Sulfopyruvate. (2R)-3-Sulfolactate + NAD+ <=> 3-Sulfopyruvate + NADH + H+ (R07136, EC 1.1.1.37). Catalysed by malate dehydrogenase: mdh.
- Glycerone phosphate <=> D-Fructose 1,6-bisphosphate. D-Fructose 1,6-bisphosphate <=> Glycerone phosphate + D-Glyceraldehyde 3-phosphate (R01068, EC 4.1.2.13). Catalysed by fructose-bisphosphate aldolase, class I: fbaB (PG_1755).
- D-Fructose 1,6-bisphosphate => D-Fructose 6-phosphate. D-Fructose 1,6-bisphosphate + H2O <=> D-Fructose 6-phosphate + Orthophosphate (R00762, EC 3.1.3.11). Catalysed by fructose-1,6-bisphosphatase III: fbp (PG_0793).
- L-Serine => 5,10-Methylenetetrahydromethanopterin. L-Serine + 5,6,7,8-Tetrahydromethanopterin <=> 5,10-Methylenetetrahydromethanopterin + Glycine + H2O (R09099, EC 2.1.2.1). Catalysed by glycine hydroxymethyltransferase: glyA.
- 2-Phospho-D-glycerate <=> 3-Phospho-D-glycerate (R01518, EC 5.4.2.11). Catalysed by 2,3-bisphosphoglycerate-dependent phosphoglycerate mutase: gpm (PG_0130).

Compounds on the reference map, across all species
CO2; Pyruvate; Acetyl-CoA; Acetate; Oxaloacetate; Glycine; Glyoxylate; Formate; L-Serine; Formaldehyde; Phosphoenolpyruvate; L-Tyrosine; D-Fructose 6-phosphate; Tetrahydrofolate; Glycerone phosphate; D-Glyceraldehyde 3-phosphate; Methanol; 5,10-Methylenetetrahydrofolate; (S)-Malate; Hydroxypyruvate; Glycerone; 3-Phospho-D-glycerate; D-Ribulose 5-phosphate; Methylamine; Acetyl phosphate; D-Xylulose 5-phosphate; CO; D-Glycerate; 2-Oxoadipate; D-Fructose 1,6-bisphosphate; Tyramine; Dimethylamine; Trimethylamine; Sulfoacetaldehyde; 2-Phospho-D-glycerate; Methanofuran; Coenzyme F420; Formylmethanofuran; O-Phospho-L-serine; S-Formylglutathione; N-Methyl-L-glutamate; Reduced coenzyme F420; Trimethylamine N-oxide; 5,6,7,8-Tetrahydromethanopterin; 5-Formyl-5,6,7,8-tetrahydromethanopterin; Methane; 3-Phosphonooxypyruvate; Coenzyme M; 2-(Methylthio)ethanesulfonate; 5,10-Methenyltetrahydromethanopterin; L-Malyl-CoA; 5,10-Methylenetetrahydromethanopterin; 5-Methyl-5,6,7,8-tetrahydromethanopterin; Coenzyme B; 5-Amino-6-(1-D-ribitylamino)uracil; Coenzyme M 7-mercaptoheptanoylthreonine-phosphate heterodisulfide; 3-Sulfopyruvate; D-arabino-Hex-3-ulose 6-phosphate; (2R)-O-Phospho-3-sulfolactate; (2R)-3-Sulfolactate; S-(Hydroxymethyl)glutathione; (R)-(Homo)2-citrate; 2-Oxopimelate; 2-Oxosuberate; 7-Oxoheptanoic acid; 7-Mercaptoheptanoic acid; 7-Mercaptoheptanoylthreonine; (-)-threo-Iso(homo)2-citrate; (R)-(Homo)3-citrate; (-)-threo-Iso(homo)3-citrate; 5-Methyl-H4SPT; Tetrahydrosarcinapterin; Coenzyme F420-3; Coenzyme F420-1; Coenzyme F420-0; 7,8-Didemethyl-8-hydroxy-5-deazariboflavin; (2S)-Lactyl-2-diphospho-5'-guanosine; (2S)-2-Phospholactate; cis-(Homo)2-aconitate; cis-(Homo)3-aconitate; gamma-Glutamyltyramine; (5-Formylfuran-3-yl)methyl phosphate; [5-(Aminomethyl)furan-3-yl]methyl phosphate; [5-(Aminomethyl)furan-3-yl]methyl diphosphate; (4-{4-[2-(gamma-L-Glutamylamino)ethyl]phenoxymethyl}furan-2-yl)methanamine; 5-Amino-5-(4-hydroxybenzyl)-6-(D-ribitylimino)-5,6-dihydrouracil; Dehydro coenzyme F420-0; Enolpyruvoyl-2-diphospho-5'-guanosine

Modules complete in this genome
- Serine biosynthesis, glycerate-3P => serine (M00020)

Related pathways
- Glycolysis / Gluconeogenesis; Pentose phosphate pathway; Glycine, serine and threonine metabolism; Lysine biosynthesis; Glyoxylate and dicarboxylate metabolism; Other carbon fixation pathways; Riboflavin metabolism; Folate biosynthesis; Nitrogen metabolism; Sulfur metabolism
